Pathway: Biosynthesis of secondary metabolites - Aquidulcibacter paucihalophilus (part 1 of 2)
KEGG pathway apah01110
Organism: Aquidulcibacter paucihalophilus (Prokaryotes > Bacteria > Alphaproteobacteria > Aquidulcibacter)
The steps and any description are KEGG's general ones. This genome's genes are matched to them by orthology.
Class: Pathway map

Histidine biosynthesis, PRPP => histidine (module M00026, complete in this genome)
(1) 5-Phospho-alpha-D-ribose 1-diphosphate <=> 1-(5-Phospho-D-ribosyl)-ATP. 1-(5-Phospho-D-ribosyl)-ATP + Diphosphate <=> ATP + 5-Phospho-alpha-D-ribose 1-diphosphate (R01071, EC 2.4.2.17). Catalysed by ATP phosphoribosyltransferase: hisG (KB221_03280).
(2) 1-(5-Phospho-D-ribosyl)-ATP <=> Phosphoribosyl-AMP. 1-(5-Phospho-D-ribosyl)-ATP + H2O <=> Phosphoribosyl-AMP + Diphosphate (R04035, EC 3.6.1.31). Catalysed by phosphoribosyl-AMP cyclohydrolase / phosphoribosyl-ATP pyrophosphohydrolase: hisIE (KB221_03250).
(3) Phosphoribosyl-AMP <=> 5-(5-Phospho-D-ribosylaminoformimino)-1-(5-phosphoribosyl)-imidazole-4-carboxamide. Phosphoribosyl-AMP + H2O <=> 5-(5-Phospho-D-ribosylaminoformimino)-1-(5-phosphoribosyl)-imidazole-4-carboxamide (R04037, EC 3.5.4.19). Catalysed by phosphoribosyl-AMP cyclohydrolase / phosphoribosyl-ATP pyrophosphohydrolase: hisIE.
(4) 5-(5-Phospho-D-ribosylaminoformimino)-1-(5-phosphoribosyl)-imidazole-4-carboxamide <=> N-(5'-Phospho-D-1'-ribulosylformimino)-5-amino-1-(5''-phospho-D-ribosyl)-4-imidazolecarboxamide (R04640, EC 5.3.1.16). Catalysed by phosphoribosylformimino-5-aminoimidazole carboxamide ribotide isomerase: hisA (KB221_03260).
(5) N-(5'-Phospho-D-1'-ribulosylformimino)-5-amino-1-(5''-phospho-D-ribosyl)-4-imidazolecarboxamide <=> D-erythro-1-(Imidazol-4-yl)glycerol 3-phosphate. N-(5'-Phospho-D-1'-ribulosylformimino)-5-amino-1-(5''-phospho-D-ribosyl)-4-imidazolecarboxamide + L-Glutamine <=> D-erythro-1-(Imidazol-4-yl)glycerol 3-phosphate + 1-(5'-Phosphoribosyl)-5-amino-4-imidazolecarboxamide + L-Glutamate (R04558, EC 4.3.2.10). Catalysed by imidazole glycerol-phosphate synthase subunit HisF: hisF (KB221_03255), KB221_03530; imidazole glycerol-phosphate synthase subunit HisH: hisH (KB221_03265), hisH (KB221_03525).
(6) D-erythro-1-(Imidazol-4-yl)glycerol 3-phosphate <=> 3-(Imidazol-4-yl)-2-oxopropyl phosphate. D-erythro-1-(Imidazol-4-yl)glycerol 3-phosphate <=> 3-(Imidazol-4-yl)-2-oxopropyl phosphate + H2O (R03457, EC 4.2.1.19). Catalysed by imidazoleglycerol-phosphate dehydratase / histidinol-phosphatase: hisB (KB221_03270).
(7) 3-(Imidazol-4-yl)-2-oxopropyl phosphate <=> L-Histidinol phosphate. L-Histidinol phosphate + 2-Oxoglutarate <=> 3-(Imidazol-4-yl)-2-oxopropyl phosphate + L-Glutamate (R03243, EC 2.6.1.9). Catalysed by histidinol-phosphate aminotransferase: hisC (KB221_14950).
(8) L-Histidinol phosphate <=> L-Histidinol. L-Histidinol phosphate + H2O <=> L-Histidinol + Orthophosphate (R03013, EC 3.1.3.15). Catalysed by imidazoleglycerol-phosphate dehydratase / histidinol-phosphatase: hisB.
(9) L-Histidinol <=> L-Histidinal. L-Histidinol + NAD+ <=> L-Histidinal + NADH + H+ (R03012, EC 1.1.1.23). Catalysed by histidinol dehydrogenase: hisD (KB221_03275).
(10) L-Histidinal <=> L-Histidine. L-Histidinal + H2O + NAD+ <=> L-Histidine + NADH + H+ (R01163, EC 1.1.1.23). Catalysed by histidinol dehydrogenase: hisD.

Shikimate pathway, phosphoenolpyruvate + erythrose-4P => chorismate (module M00022, complete in this genome)
(1) Phosphoenolpyruvate + D-Erythrose 4-phosphate <=> 2-Dehydro-3-deoxy-D-arabino-heptonate 7-phosphate. Phosphoenolpyruvate + D-Erythrose 4-phosphate + H2O <=> 2-Dehydro-3-deoxy-D-arabino-heptonate 7-phosphate + Orthophosphate (R01826, EC 2.5.1.54). Catalysed by 3-deoxy-7-phosphoheptulonate synthase: KB221_06535.
(2) 2-Dehydro-3-deoxy-D-arabino-heptonate 7-phosphate <=> 3-Dehydroquinate. 2-Dehydro-3-deoxy-D-arabino-heptonate 7-phosphate <=> 3-Dehydroquinate + Orthophosphate (R03083, EC 4.2.3.4). Catalysed by 3-dehydroquinate synthase: aroB (KB221_09835).
(3) 3-Dehydroquinate <=> 3-Dehydroshikimate. 3-Dehydroquinate <=> 3-Dehydroshikimate + H2O (R03084, EC 4.2.1.10). Catalysed by 3-dehydroquinate dehydratase II: aroQ (KB221_09065).
(4) 3-Dehydroshikimate <=> Shikimate. Shikimate + NADP+ <=> 3-Dehydroshikimate + NADPH + H+ (R02413, EC 1.1.1.25). Catalysed by shikimate dehydrogenase: KB221_01140.
(5) Shikimate <=> Shikimate 3-phosphate. ATP + Shikimate <=> ADP + Shikimate 3-phosphate (R02412, EC 2.7.1.71). Catalysed by shikimate kinase: KB221_09840.
(6) Shikimate 3-phosphate <=> 5-O-(1-Carboxyvinyl)-3-phosphoshikimate. Phosphoenolpyruvate + Shikimate 3-phosphate <=> Orthophosphate + 5-O-(1-Carboxyvinyl)-3-phosphoshikimate (R03460, EC 2.5.1.19). Catalysed by 3-phosphoshikimate 1-carboxyvinyltransferase: aroA (KB221_14375).
(7) 5-O-(1-Carboxyvinyl)-3-phosphoshikimate <=> Chorismate. 5-O-(1-Carboxyvinyl)-3-phosphoshikimate <=> Chorismate + Orthophosphate (R01714, EC 4.2.3.5). Catalysed by chorismate synthase: aroC (KB221_05970).

Tryptophan biosynthesis, chorismate => tryptophan (module M00023, complete in this genome)
(1) Chorismate <=> Anthranilate. Chorismate + Ammonia <=> Anthranilate + Pyruvate + H2O (R00985, EC 4.1.3.27). Catalysed by anthranilate synthase component I: trpE (KB221_06970); anthranilate synthase component II: KB221_06960. Alternatively: Chorismate + L-Glutamine <=> Anthranilate + Pyruvate + L-Glutamate (R00986, EC 4.1.3.27). Catalysed by anthranilate synthase component I: trpE; anthranilate synthase component II: KB221_06960.
(2) Anthranilate <=> N-(5-Phospho-D-ribosyl)anthranilate. N-(5-Phospho-D-ribosyl)anthranilate + Diphosphate <=> Anthranilate + 5-Phospho-alpha-D-ribose 1-diphosphate (R01073, EC 2.4.2.18). Catalysed by anthranilate phosphoribosyltransferase: trpD (KB221_06955).
(3) N-(5-Phospho-D-ribosyl)anthranilate <=> 1-(2-Carboxyphenylamino)-1-deoxy-D-ribulose 5-phosphate (R03509, EC 5.3.1.24). Catalysed by phosphoribosylanthranilate isomerase: KB221_01480.
(4) 1-(2-Carboxyphenylamino)-1-deoxy-D-ribulose 5-phosphate <=> Indoleglycerol phosphate. 1-(2-Carboxyphenylamino)-1-deoxy-D-ribulose 5-phosphate <=> Indoleglycerol phosphate + CO2 + H2O (R03508, EC 4.1.1.48). Catalysed by indole-3-glycerol phosphate synthase: trpC (KB221_06950).
(5) Indoleglycerol phosphate <=> L-Tryptophan. L-Serine + Indoleglycerol phosphate <=> L-Tryptophan + D-Glyceraldehyde 3-phosphate + H2O (R02722, EC 4.2.1.20). Catalysed by tryptophan synthase alpha chain: trpA (KB221_01495); tryptophan synthase beta chain: trpB (KB221_01485).

Glyoxylate cycle (module M00012, complete in this genome)
(1) Acetyl-CoA + Oxaloacetate <=> Citrate. Citrate + CoA <=> Acetyl-CoA + H2O + Oxaloacetate (R00351, EC 2.3.3.1). Catalysed by citrate synthase: gltA (KB221_06925), KB221_14460.
(2) Citrate <=> cis-Aconitate. Citrate <=> cis-Aconitate + H2O (R01325, EC 4.2.1.3). Catalysed by aconitate hydratase A / 2-methylisocitrate dehydratase: acnA (KB221_01955).
(3) cis-Aconitate <=> Isocitrate. Isocitrate <=> cis-Aconitate + H2O (R01900, EC 4.2.1.3). Catalysed by aconitate hydratase A / 2-methylisocitrate dehydratase: acnA.
(4) Isocitrate <=> Glyoxylate. Isocitrate <=> Succinate + Glyoxylate (R00479, EC 4.1.3.1). Catalysed by isocitrate/methylisocitrate lyase: aceA (KB221_10345).
(5) Acetyl-CoA + Glyoxylate <=> (S)-Malate. (S)-Malate + CoA <=> Acetyl-CoA + H2O + Glyoxylate (R00472, EC 2.3.3.9). Catalysed by malate synthase: KB221_03930.
(6) (S)-Malate <=> Oxaloacetate. (S)-Malate + NAD+ <=> Oxaloacetate + NADH + H+ (R00342, EC 1.1.1.37). Catalysed by malate dehydrogenase: mdh (KB221_00700).

Cysteine biosynthesis, serine => cysteine (module M00021, complete in this genome)
(1) L-Serine <=> O-Acetyl-L-serine. L-Serine + Acetyl-CoA <=> O-Acetyl-L-serine + CoA (R00586, EC 2.3.1.30). Catalysed by serine O-acetyltransferase: cysE (KB221_06245).
(2) O-Acetyl-L-serine + Hydrogen sulfide <=> L-Cysteine. O-Acetyl-L-serine + Hydrogen sulfide <=> L-Cysteine + Acetate (R00897, EC 2.5.1.47). Catalysed by cysteine synthase: cysK (KB221_04435).

Valine/isoleucine biosynthesis, pyruvate => valine / 2-oxobutanoate => isoleucine (module M00019, partly present)
(1) Pyruvate <=> (S)-2-Acetolactate. (S)-2-Acetolactate + CO2 <=> 2 Pyruvate (R00226, EC 2.2.1.6). Catalysed by acetolactate synthase I/II/III large subunit: KB221_00430, KB221_07085, KB221_07160.
(2) (S)-2-Acetolactate <=> 3-Hydroxy-3-methyl-2-oxobutanoic acid (R05071, EC 1.1.1.86). Catalysed by ketol-acid reductoisomerase: ilvC (KB221_08180).
(3) 3-Hydroxy-3-methyl-2-oxobutanoic acid <=> (R)-2,3-Dihydroxy-3-methylbutanoate. (R)-2,3-Dihydroxy-3-methylbutanoate + NADP+ <=> 3-Hydroxy-3-methyl-2-oxobutanoic acid + NADPH + H+ (R04440, EC 1.1.1.86). Catalysed by ketol-acid reductoisomerase: ilvC.
- Alternative to steps 2-3: (S)-2-Acetolactate => (R)-2,3-Dihydroxy-3-methylbutanoate. (R)-2,3-Dihydroxy-3-methylbutanoate + NADP+ <=> (S)-2-Acetolactate + NADPH + H+ (R04439, EC 1.1.1.86). Catalysed by ketol-acid reductoisomerase: ilvC.
(4) (R)-2,3-Dihydroxy-3-methylbutanoate <=> 3-Methyl-2-oxobutanoic acid. Reaction R04441. No gene is listed for this step.
(5) 3-Methyl-2-oxobutanoic acid <=> L-Valine. L-Valine + 2-Oxoglutarate <=> 3-Methyl-2-oxobutanoic acid + L-Glutamate (R01214, EC 2.6.1.42). Catalysed by branched-chain amino acid aminotransferase: KB221_05575.
(6) New starting compound: 2-Oxobutanoate <=> (S)-2-Aceto-2-hydroxybutanoate. Pyruvate + 2-Oxobutanoate <=> (S)-2-Aceto-2-hydroxybutanoate + CO2 (R08648, EC 2.2.1.6). Catalysed by acetolactate synthase I/II/III large subunit: KB221_00430, KB221_07085, KB221_07160.
(7) (S)-2-Aceto-2-hydroxybutanoate <=> (R)-3-Hydroxy-3-methyl-2-oxopentanoate (R05069, EC 1.1.1.86). Catalysed by ketol-acid reductoisomerase: ilvC.
(8) (R)-3-Hydroxy-3-methyl-2-oxopentanoate <=> (R)-2,3-Dihydroxy-3-methylpentanoate. (R)-2,3-Dihydroxy-3-methylpentanoate + NADP+ <=> (R)-3-Hydroxy-3-methyl-2-oxopentanoate + NADPH + H+ (R05068, EC 1.1.1.86). Catalysed by ketol-acid reductoisomerase: ilvC.
(9) (R)-2,3-Dihydroxy-3-methylpentanoate <=> (S)-3-Methyl-2-oxopentanoic acid. Reaction R05070. No gene is listed for this step.
(10) (S)-3-Methyl-2-oxopentanoic acid <=> L-Isoleucine. L-Isoleucine + 2-Oxoglutarate <=> (S)-3-Methyl-2-oxopentanoic acid + L-Glutamate (R02199, EC 2.6.1.42). Catalysed by branched-chain amino acid aminotransferase: KB221_05575.

Riboflavin biosynthesis, plants and bacteria, GTP => riboflavin/FMN/FAD (module M00125, partly present)
(1) GTP <=> 2,5-Diamino-6-(5-phospho-D-ribosylamino)pyrimidin-4(3H)-one. GTP + 4 H2O <=> Formate + 2,5-Diamino-6-(5-phospho-D-ribosylamino)pyrimidin-4(3H)-one + 2 Orthophosphate (R00425, EC 3.5.4.25). Catalysed by 3,4-dihydroxy 2-butanone 4-phosphate synthase / GTP cyclohydrolase II: ribB (KB221_07640).
(2) 2,5-Diamino-6-(5-phospho-D-ribosylamino)pyrimidin-4(3H)-one <=> 5-Amino-6-(5'-phosphoribosylamino)uracil. 2,5-Diamino-6-(5-phospho-D-ribosylamino)pyrimidin-4(3H)-one + H2O <=> 5-Amino-6-(5'-phosphoribosylamino)uracil + Ammonia (R03459, EC 3.5.4.26). Catalysed by diaminohydroxyphosphoribosylaminopyrimidine deaminase / 5-amino-6-(5-phosphoribosylamino)uracil reductase: KB221_02720, KB221_07630.
(3) 5-Amino-6-(5'-phosphoribosylamino)uracil <=> 5-Amino-6-(5'-phospho-D-ribitylamino)uracil. 5-Amino-6-(5'-phospho-D-ribitylamino)uracil + NADP+ <=> 5-Amino-6-(5'-phosphoribosylamino)uracil + NADPH + H+ (R03458, EC 1.1.1.193). Catalysed by diaminohydroxyphosphoribosylaminopyrimidine deaminase / 5-amino-6-(5-phosphoribosylamino)uracil reductase: KB221_02720, KB221_07630.
(4) 5-Amino-6-(5'-phospho-D-ribitylamino)uracil <=> 5-Amino-6-(1-D-ribitylamino)uracil. Reaction R07280. No gene is listed for this step.
(5) New starting compound: D-Ribulose 5-phosphate <=> L-3,4-Dihydroxybutan-2-one 4-phosphate. D-Ribulose 5-phosphate <=> L-3,4-Dihydroxybutan-2-one 4-phosphate + Formate (R07281, EC 4.1.99.12). Catalysed by 3,4-dihydroxy 2-butanone 4-phosphate synthase / GTP cyclohydrolase II: ribB.
(6) 5-Amino-6-(1-D-ribitylamino)uracil + L-3,4-Dihydroxybutan-2-one 4-phosphate <=> 6,7-Dimethyl-8-(D-ribityl)lumazine. 5-Amino-6-(1-D-ribitylamino)uracil + L-3,4-Dihydroxybutan-2-one 4-phosphate <=> 6,7-Dimethyl-8-(D-ribityl)lumazine + 2 H2O + Orthophosphate (R04457, EC 2.5.1.78). Catalysed by 6,7-dimethyl-8-ribityllumazine synthase: ribH (KB221_07645).
(7) 6,7-Dimethyl-8-(D-ribityl)lumazine <=> Riboflavin. 2 6,7-Dimethyl-8-(D-ribityl)lumazine <=> Riboflavin + 5-Amino-6-(1-D-ribitylamino)uracil (R00066, EC 2.5.1.9). Catalysed by riboflavin synthase: KB221_07635.
(8) Riboflavin <=> FMN. ATP + Riboflavin <=> ADP + FMN (R00549, EC 2.7.1.26). Catalysed by riboflavin kinase / FMN adenylyltransferase: KB221_05150.
(9) FMN <=> FAD. ATP + FMN <=> Diphosphate + FAD (R00161, EC 2.7.7.2). Catalysed by riboflavin kinase / FMN adenylyltransferase: KB221_05150.

C5 isoprenoid biosynthesis, non-mevalonate pathway (module M00096, partly present)
(1) D-Glyceraldehyde 3-phosphate + Pyruvate <=> 1-Deoxy-D-xylulose 5-phosphate. Pyruvate + D-Glyceraldehyde 3-phosphate <=> 1-Deoxy-D-xylulose 5-phosphate + CO2 (R05636, EC 2.2.1.7). Catalysed by 1-deoxy-D-xylulose-5-phosphate synthase: dxs (KB221_12815).
(2) 1-Deoxy-D-xylulose 5-phosphate <=> 2-C-Methyl-D-erythritol 4-phosphate. 2-C-Methyl-D-erythritol 4-phosphate + NADP+ <=> 1-Deoxy-D-xylulose 5-phosphate + NADPH + H+ (R05688, EC 1.1.1.267). Catalysed by 1-deoxy-D-xylulose-5-phosphate reductoisomerase: dxr (KB221_06875).
(3) 2-C-Methyl-D-erythritol 4-phosphate <=> 4-(Cytidine 5'-diphospho)-2-C-methyl-D-erythritol. 2-C-Methyl-D-erythritol 4-phosphate + CTP <=> 4-(Cytidine 5'-diphospho)-2-C-methyl-D-erythritol + Diphosphate (R05633, EC 2.7.7.60). Catalysed by 2-C-methyl-D-erythritol 4-phosphate cytidylyltransferase / 2-C-methyl-D-erythritol 2,4-cyclodiphosphate synthase: KB221_09580.
(4) 4-(Cytidine 5'-diphospho)-2-C-methyl-D-erythritol <=> 2-Phospho-4-(cytidine 5'-diphospho)-2-C-methyl-D-erythritol. 4-(Cytidine 5'-diphospho)-2-C-methyl-D-erythritol + ATP <=> 2-Phospho-4-(cytidine 5'-diphospho)-2-C-methyl-D-erythritol + ADP (R05634, EC 2.7.1.148). Catalysed by 4-diphosphocytidyl-2-C-methyl-D-erythritol kinase: KB221_04860.
(5) 2-Phospho-4-(cytidine 5'-diphospho)-2-C-methyl-D-erythritol <=> 2-C-Methyl-D-erythritol 2,4-cyclodiphosphate. 2-Phospho-4-(cytidine 5'-diphospho)-2-C-methyl-D-erythritol <=> 2-C-Methyl-D-erythritol 2,4-cyclodiphosphate + CMP (R05637, EC 4.6.1.12). Catalysed by 2-C-methyl-D-erythritol 4-phosphate cytidylyltransferase / 2-C-methyl-D-erythritol 2,4-cyclodiphosphate synthase: KB221_09580.
(6) 2-C-Methyl-D-erythritol 2,4-cyclodiphosphate <=> 1-Hydroxy-2-methyl-2-butenyl 4-diphosphate. 2-C-Methyl-D-erythritol 2,4-cyclodiphosphate + 2 Reduced ferredoxin <=> 1-Hydroxy-2-methyl-2-butenyl 4-diphosphate + H2O + 2 Oxidized ferredoxin (R08689, EC 1.17.7.1). Catalysed by (E)-4-hydroxy-3-methylbut-2-enyl-diphosphate synthase: ispG (KB221_02360). Alternatively: 1-Hydroxy-2-methyl-2-butenyl 4-diphosphate + H2O + Oxidized flavodoxin <=> 2-C-Methyl-D-erythritol 2,4-cyclodiphosphate + Reduced flavodoxin (R10859, EC 1.17.7.3). Catalysed by (E)-4-hydroxy-3-methylbut-2-enyl-diphosphate synthase: ispG.
(7) 1-Hydroxy-2-methyl-2-butenyl 4-diphosphate <=> Isopentenyl diphosphate. 1-Hydroxy-2-methyl-2-butenyl 4-diphosphate + 2 Reduced ferredoxin + 2 H+ <=> Isopentenyl diphosphate + 2 Oxidized ferredoxin + H2O (R05884, EC 1.17.7.4). Catalysed by 4-hydroxy-3-methylbut-2-en-1-yl diphosphate reductase: ispH (KB221_12735).
(8) Isopentenyl diphosphate <=> Dimethylallyl diphosphate. Reaction R01123. No gene is listed for this step.

Lysine biosynthesis, DAP aminotransferase pathway, aspartate => lysine (module M00527, partly present)
(1) L-Aspartate <=> 4-Phospho-L-aspartate. ATP + L-Aspartate <=> ADP + 4-Phospho-L-aspartate (R00480, EC 2.7.2.4). Catalysed by aspartate kinase: KB221_02345.
(2) 4-Phospho-L-aspartate <=> L-Aspartate 4-semialdehyde. L-Aspartate 4-semialdehyde + Orthophosphate + NADP+ <=> 4-Phospho-L-aspartate + NADPH + H+ (R02291, EC 1.2.1.11). Catalysed by aspartate-semialdehyde dehydrogenase: KB221_00685.
(3) L-Aspartate 4-semialdehyde <=> (2S,4S)-4-Hydroxy-2,3,4,5-tetrahydrodipicolinate. L-Aspartate 4-semialdehyde + Pyruvate <=> (2S,4S)-4-Hydroxy-2,3,4,5-tetrahydrodipicolinate + H2O (R10147, EC 4.3.3.7). Catalysed by 4-hydroxy-tetrahydrodipicolinate synthase: dapA (KB221_08680).
(4) (2S,4S)-4-Hydroxy-2,3,4,5-tetrahydrodipicolinate <=> 2,3,4,5-Tetrahydrodipicolinate. 2,3,4,5-Tetrahydrodipicolinate + NAD+ + H2O <=> (2S,4S)-4-Hydroxy-2,3,4,5-tetrahydrodipicolinate + NADH + H+ (R04198, EC 1.17.1.8). Catalysed by 4-hydroxy-tetrahydrodipicolinate reductase: dapB (KB221_01010). Alternatively: 2,3,4,5-Tetrahydrodipicolinate + NADP+ + H2O <=> (2S,4S)-4-Hydroxy-2,3,4,5-tetrahydrodipicolinate + NADPH + H+ (R04199, EC 1.17.1.8). Catalysed by 4-hydroxy-tetrahydrodipicolinate reductase: dapB.
(5) 2,3,4,5-Tetrahydrodipicolinate <=> LL-2,6-Diaminoheptanedioate. Reaction R07613. No gene is listed for this step.
(6) LL-2,6-Diaminoheptanedioate <=> meso-2,6-Diaminoheptanedioate (R02735, EC 5.1.1.7). Catalysed by diaminopimelate epimerase: dapF (KB221_01820).
(7) meso-2,6-Diaminoheptanedioate <=> L-Lysine. meso-2,6-Diaminoheptanedioate <=> L-Lysine + CO2 (R00451, EC 4.1.1.20). Catalysed by diaminopimelate decarboxylase: lysA (KB221_14890).

Ubiquinone biosynthesis, prokaryotes, chorismate (+ polyprenyl-PP) => ubiquinol (module M00117, partly present)
(1) Chorismate <=> 4-Hydroxybenzoate. Reaction R01302. No gene is listed for this step.
(2) 4-Hydroxybenzoate + all-trans-Polyprenyl diphosphate <=> 4-Hydroxy-3-polyprenylbenzoate. all-trans-Polyprenyl diphosphate + 4-Hydroxybenzoate <=> 4-Hydroxy-3-polyprenylbenzoate + Diphosphate (R05000, EC 2.5.1.39). Catalysed by 4-hydroxybenzoate polyprenyltransferase: KB221_03400.
(3) 4-Hydroxy-3-polyprenylbenzoate <=> 2-Polyprenylphenol. 2-Polyprenylphenol + CO2 <=> 4-Hydroxy-3-polyprenylbenzoate (R04985, EC 4.1.1.98). Catalysed by 4-hydroxy-3-polyprenylbenzoate decarboxylase: KB221_05330; flavin prenyltransferase: KB221_10215.
(4) 2-Polyprenylphenol <=> 2-Polyprenyl-6-hydroxyphenol. Reaction R08768. No gene is listed for this step.
(5) 2-Polyprenyl-6-hydroxyphenol <=> 2-Polyprenyl-6-methoxyphenol. 2-Polyprenyl-6-hydroxyphenol + S-Adenosyl-L-methionine <=> 2-Polyprenyl-6-methoxyphenol + S-Adenosyl-L-homocysteine (R08769, EC 2.1.1.222). Catalysed by 2-polyprenyl-6-hydroxyphenyl methylase / 3-demethylubiquinone-9 3-methyltransferase: ubiG (KB221_02340).
(6) 2-Polyprenyl-6-methoxyphenol <=> 2-Methoxy-6-all-trans-polyprenyl-1,4-benzoquinol. 2-Polyprenyl-6-methoxyphenol + Oxygen <=> 2-Methoxy-6-all-trans-polyprenyl-1,4-benzoquinol + H2O (R12658, EC 1.14.13.-). Catalysed by 2-octaprenyl-6-methoxyphenol hydroxylase: KB221_01265.
(7) 2-Methoxy-6-all-trans-polyprenyl-1,4-benzoquinol <=> 5-Methoxy-2-methyl-3-(all-trans-polyprenyl)benzene-1,4-diol. S-Adenosyl-L-methionine + 2-Methoxy-6-all-trans-polyprenyl-1,4-benzoquinol <=> S-Adenosyl-L-homocysteine + 5-Methoxy-2-methyl-3-(all-trans-polyprenyl)benzene-1,4-diol (R09737, EC 2.1.1.201). Catalysed by demethylmenaquinone methyltransferase / 2-methoxy-6-polyprenyl-1,4-benzoquinol methylase: KB221_00360.
(8) 5-Methoxy-2-methyl-3-(all-trans-polyprenyl)benzene-1,4-diol <=> 3-Demethylubiquinol. 5-Methoxy-2-methyl-3-(all-trans-polyprenyl)benzene-1,4-diol + Reduced acceptor + Oxygen <=> 3-Demethylubiquinol + Acceptor + H2O (R12067, EC 1.14.99.60). Catalysed by 3-demethoxyubiquinol 3-hydroxylase: KB221_00100.
(9) 3-Demethylubiquinol <=> Ubiquinol. S-Adenosyl-L-methionine + 3-Demethylubiquinol <=> S-Adenosyl-L-homocysteine + Ubiquinol (R12657, EC 2.1.1.64). Catalysed by 2-polyprenyl-6-hydroxyphenyl methylase / 3-demethylubiquinone-9 3-methyltransferase: ubiG.

Heme biosynthesis, plants and bacteria, glutamate => heme (module M00121, partly present)
(1) L-Glutamate <=> L-Glutamyl-tRNA(Glu). tRNA(Glu) + L-Glutamate + ATP <=> L-Glutamyl-tRNA(Glu) + Diphosphate + AMP (R05578, EC 6.1.1.17). Catalysed by glutamyl-tRNA synthetase: gltX (KB221_06930), gltX (KB221_08905).
(2) L-Glutamyl-tRNA(Glu) <=> (S)-4-Amino-5-oxopentanoate. Reaction R04109. No gene is listed for this step.
(3) (S)-4-Amino-5-oxopentanoate <=> 5-Aminolevulinate. Reaction R02272. No gene is listed for this step.
(4) 5-Aminolevulinate <=> Porphobilinogen. 2 5-Aminolevulinate <=> Porphobilinogen + 2 H2O (R00036, EC 4.2.1.24). Catalysed by porphobilinogen synthase: hemB (KB221_07575).
(5) Porphobilinogen <=> Hydroxymethylbilane. 4 Porphobilinogen + H2O <=> Hydroxymethylbilane + 4 Ammonia (R00084, EC 2.5.1.61). Catalysed by hydroxymethylbilane synthase: hemC (KB221_15180).
(6) Hydroxymethylbilane <=> Uroporphyrinogen III. Reaction R03165. No gene is listed for this step.
(7) Uroporphyrinogen III <=> Coproporphyrinogen III. Uroporphyrinogen III <=> Coproporphyrinogen III + 4 CO2 (R03197, EC 4.1.1.37). Catalysed by uroporphyrinogen decarboxylase: hemE (KB221_01155).
(8) Coproporphyrinogen III <=> Protoporphyrinogen IX. Coproporphyrinogen III + Oxygen <=> Protoporphyrinogen IX + 2 CO2 + 2 H2O (R03220, EC 1.3.3.3). Catalysed by coproporphyrinogen III oxidase: hemF (KB221_12685). Alternatively: Coproporphyrinogen III + 2 S-Adenosyl-L-methionine <=> Protoporphyrinogen IX + 2 CO2 + 2 L-Methionine + 2 5'-Deoxyadenosine (R06895, EC 1.3.98.3). Catalysed by oxygen-independent coproporphyrinogen III oxidase: hemN (KB221_11885).
(9) Protoporphyrinogen IX => Protoporphyrin. Protoporphyrinogen IX + 3 Acceptor <=> Protoporphyrin + 3 Reduced acceptor (R12605, EC 1.3.99.-). Catalysed by protoporphyrinogen IX oxidase: KB221_01165.
(10) Protoporphyrin <=> Heme. Protoporphyrin + Fe2+ <=> Heme + 2 H+ (R00310, EC 4.98.1.1). Catalysed by protoporphyrin/coproporphyrin ferrochelatase: hemH (KB221_01160).

Ornithine-ammonia cycle (module M00978, partly present)
(1) Ammonia <=> L-Glutamine. ATP + L-Glutamate + Ammonia <=> ADP + Orthophosphate + L-Glutamine (R00253, EC 6.3.1.2). Catalysed by glutamine synthetase: glnA (KB221_09365).
(2) L-Glutamine <=> Carbamoyl phosphate. 2 ATP + L-Glutamine + HCO3- + H2O <=> 2 ADP + Orthophosphate + L-Glutamate + Carbamoyl phosphate (R00575, EC 6.3.5.5). Catalysed by carbamoyl-phosphate synthase large subunit: carB (KB221_04135); carbamoyl-phosphate synthase small subunit: carA (KB221_04175).
(3) Carbamoyl phosphate <=> L-Citrulline. Carbamoyl phosphate + L-Ornithine <=> Orthophosphate + L-Citrulline (R01398, EC 2.1.3.3). Catalysed by ornithine carbamoyltransferase: argF (KB221_14985).
(4) L-Citrulline <=> N-(L-Arginino)succinate. ATP + L-Citrulline + L-Aspartate <=> AMP + Diphosphate + N-(L-Arginino)succinate (R01954, EC 6.3.4.5). Catalysed by argininosuccinate synthase: KB221_01350.
(5) N-(L-Arginino)succinate <=> L-Arginine. N-(L-Arginino)succinate <=> Fumarate + L-Arginine (R01086, EC 4.3.2.1). Catalysed by argininosuccinate lyase: argH (KB221_14880).
(6) L-Arginine <=> CO2 + Ammonia. Reaction R13308. No gene is listed for this step.

Pantothenate biosynthesis, valine/L-aspartate => pantothenate (module M00119, partly present)
(1) L-Valine <=> 3-Methyl-2-oxobutanoic acid. Reaction R01214 (KB221_05575), as in step 5 of module M00019.
(2) 3-Methyl-2-oxobutanoic acid <=> 2-Dehydropantoate. 5,10-Methylenetetrahydrofolate + 3-Methyl-2-oxobutanoic acid + H2O <=> Tetrahydrofolate + 2-Dehydropantoate (R01226, EC 2.1.2.11). Catalysed by 3-methyl-2-oxobutanoate hydroxymethyltransferase: panB (KB221_09915).
(3) 2-Dehydropantoate <=> (R)-Pantoate. Reaction R02472. No gene is listed for this step.
(4) New starting compound: L-Aspartate <=> beta-Alanine. L-Aspartate <=> beta-Alanine + CO2 (R00489, EC 4.1.1.11). Catalysed by aspartate 1-decarboxylase: KB221_12575.
(5) (R)-Pantoate + beta-Alanine <=> Pantothenate. ATP + (R)-Pantoate + beta-Alanine <=> AMP + Diphosphate + Pantothenate (R02473, EC 6.3.2.1). Catalysed by pantoate--beta-alanine ligase: panC (KB221_09200).

Threonine biosynthesis, aspartate => homoserine => threonine (module M00018, partly present)
(1) L-Aspartate <=> 4-Phospho-L-aspartate. Reaction R00480 (KB221_02345), as in step 1 of module M00527.
(2) 4-Phospho-L-aspartate <=> L-Aspartate 4-semialdehyde. Reaction R02291 (KB221_00685), as in step 2 of module M00527.
(3) L-Aspartate 4-semialdehyde <=> L-Homoserine. L-Homoserine + NAD+ <=> L-Aspartate 4-semialdehyde + NADH + H+ (R01773, EC 1.1.1.3). Catalysed by homoserine dehydrogenase: KB221_03645. Alternatively: L-Homoserine + NADP+ <=> L-Aspartate 4-semialdehyde + NADPH + H+ (R01775, EC 1.1.1.3). Catalysed by homoserine dehydrogenase: KB221_03645.
(4) L-Homoserine <=> O-Phospho-L-homoserine. Reaction R01771. No gene is listed for this step.
(5) O-Phospho-L-homoserine <=> L-Threonine. Reaction R01466. No gene is listed for this step.

C10-C20 isoprenoid biosynthesis, bacteria (module M00364, partly present)
(1) Dimethylallyl diphosphate + Isopentenyl diphosphate <=> Geranyl diphosphate. Dimethylallyl diphosphate + Isopentenyl diphosphate <=> Diphosphate + Geranyl diphosphate (R01658, EC 2.5.1.1). Catalysed by farnesyl diphosphate synthase: KB221_12820.
(2) Geranyl diphosphate + Isopentenyl diphosphate <=> trans,trans-Farnesyl diphosphate. Geranyl diphosphate + Isopentenyl diphosphate <=> Diphosphate + trans,trans-Farnesyl diphosphate (R02003, EC 2.5.1.10). Catalysed by farnesyl diphosphate synthase: KB221_12820.
(3) trans,trans-Farnesyl diphosphate + Isopentenyl diphosphate <=> Geranylgeranyl diphosphate. Reaction R02061. No gene is listed for this step.

Further reactions
- 3-Oxo-OPC8-CoA <=> OPC6-CoA. OPC6-CoA + Acetyl-CoA <=> CoA + 3-Oxo-OPC8-CoA (R07891, EC 2.3.1.16). Catalysed by acetyl-CoA acyltransferase: KB221_14595.
- 3-Oxo-OPC6-CoA <=> OPC4-CoA. OPC4-CoA + Acetyl-CoA <=> CoA + 3-Oxo-OPC6-CoA (R07895, EC 2.3.1.16). Catalysed by acetyl-CoA acyltransferase: KB221_14595.
- 3-Oxo-OPC4-CoA <=> (+)-7-Isojasmonic acid CoA. (+)-7-Isojasmonic acid CoA + Acetyl-CoA <=> CoA + 3-Oxo-OPC4-CoA (R07899, EC 2.3.1.16). Catalysed by acetyl-CoA acyltransferase: KB221_14595.
- Geranylgeranyl diphosphate <=> Prephytoene diphosphate. 2 Geranylgeranyl diphosphate <=> Diphosphate + Prephytoene diphosphate (R02065, EC 2.5.1.32). Catalysed by 15-cis-phytoene synthase: KB221_09000.
- Prephytoene diphosphate <=> 15-cis-Phytoene. Prephytoene diphosphate <=> Diphosphate + 15-cis-Phytoene (R04218, EC 2.5.1.32). Catalysed by 15-cis-phytoene synthase: KB221_09000.
- Acetyl-CoA <=> Acetoacetyl-CoA. 2 Acetyl-CoA <=> CoA + Acetoacetyl-CoA (R00238, EC 2.3.1.16, 2.3.1.9). Catalysed by acetyl-CoA C-acetyltransferase: KB221_03105, KB221_12255, KB221_14635; acetyl-CoA acyltransferase: KB221_14595.
- trans-Anhydromevalonate 5-phosphate <=> Isopentenyl phosphate. trans-Anhydromevalonate 5-phosphate <=> Isopentenyl phosphate + CO2 (R12895, EC 4.1.1.126). Catalysed by flavin prenyltransferase: KB221_10215.
- 2-Phosphoglycolate <=> Glycolate. 2-Phosphoglycolate + H2O <=> Glycolate + Orthophosphate (R01334, EC 3.1.3.18). Catalysed by phosphoglycolate phosphatase: KB221_01755, KB221_06510, KB221_10815.
- Glycine <=> L-Serine. 5,10-Methylenetetrahydrofolate + Glycine + H2O <=> Tetrahydrofolate + L-Serine (R00945, EC 2.1.2.1). Catalysed by glycine hydroxymethyltransferase: glyA (KB221_07620).
- Hydroxypyruvate <=> D-Glycerate. D-Glycerate + NAD+ <=> Hydroxypyruvate + NADH + H+ (R01388, EC 1.1.1.26). Catalysed by glyoxylate reductase: KB221_00905.
- D-Glycerate <=> 3-Phospho-D-glycerate. ATP + D-Glycerate <=> ADP + 3-Phospho-D-glycerate (R01514, EC 2.7.1.31). Catalysed by D-glycerate 3-kinase: KB221_00790.
- Glycine <=> Ammonia. Glycine + Tetrahydrofolate + NAD+ <=> 5,10-Methylenetetrahydrofolate + Ammonia + CO2 + NADH + H+ (R01221, EC 1.4.1.27). Catalysed by glycine cleavage system P protein (glycine dehydrogenase) subunit 1: gcvPA (KB221_12770); glycine cleavage system P protein (glycine dehydrogenase) subunit 2: gcvPB (KB221_12775); dihydrolipoyl dehydrogenase: lpdA (KB221_02035), lpdA (KB221_03025), lpdA (KB221_09415); glycine cleavage system T protein (aminomethyltransferase): gcvT (KB221_12760); glycine cleavage system H protein: gcvH (KB221_12765).
- Demethylmenaquinol <=> Menaquinol. Demethylmenaquinol + S-Adenosyl-L-methionine <=> Menaquinol + S-Adenosyl-L-homocysteine (R09736, EC 2.1.1.163). Catalysed by demethylmenaquinone methyltransferase / 2-methoxy-6-polyprenyl-1,4-benzoquinol methylase: KB221_00360.
- 3,4-Dihydroxy-L-phenylalanine <=> 4,5-seco-Dopa. 3,4-Dihydroxy-L-phenylalanine + Oxygen <=> 4,5-seco-Dopa (R08836, EC 1.13.11.-). Catalysed by 4,5-DOPA dioxygenase extradiol: ygiD (KB221_09510).
- D-Mannose 6-phosphate <=> D-Mannose 1-phosphate (R01818, EC 5.4.2.8). Catalysed by phosphomannomutase / phosphoglucomutase: KB221_02710.
- Glycine <=> 5-Aminolevulinate. Succinyl-CoA + Glycine <=> 5-Aminolevulinate + CoA + CO2 (R00830, EC 2.3.1.37). Catalysed by 5-aminolevulinate synthase: hemA (KB221_07610), hemA (KB221_11900).
- Anthranilate <=> Anthraniloyl-CoA. ATP + Anthranilate + CoA <=> AMP + Diphosphate + Anthraniloyl-CoA (R00982, EC 6.2.1.32). Catalysed by 2-aminobenzoate-CoA ligase: KB221_11985.
- Anthraniloyl-CoA <=> 2-Methylquinolin-4-ol. Anthraniloyl-CoA + 2 Malonyl-CoA <=> 2-Methylquinolin-4-ol + 3 CO2 + 3 CoA (R12049, EC 2.3.1.-). Catalysed by acyl carrier protein: KB221_08410, KB221_09290.
- Indoleglycerol phosphate <=> Indole. Indoleglycerol phosphate <=> Indole + D-Glyceraldehyde 3-phosphate (R02340, EC 4.2.1.20). Catalysed by tryptophan synthase alpha chain: trpA; tryptophan synthase beta chain: trpB.
- L-Methionine <=> S-Adenosyl-L-methionine. Orthophosphate + Diphosphate + S-Adenosyl-L-methionine <=> ATP + L-Methionine + H2O (R00177, EC 2.5.1.6). Catalysed by S-adenosylmethionine synthetase: metK (KB221_15205).
- L-Tryptophan <=> 7-Chloro-L-tryptophan. L-Tryptophan + FADH2 + Cl- + Oxygen + H+ <=> 7-Chloro-L-tryptophan + FAD + 2 H2O (R09570, EC 1.14.19.9). Catalysed by tryptophan 7-halogenase: KB221_07290, KB221_07310, KB221_07315, KB221_11505.
- dTDP-glucose <=> dTDP-4-oxo-6-deoxy-D-glucose. dTDP-glucose <=> dTDP-4-oxo-6-deoxy-D-glucose + H2O (R06513, EC 4.2.1.46). Catalysed by dTDP-glucose 4,6-dehydratase: KB221_03550.
- Prephenate <=> Phenylpyruvate. Prephenate <=> Phenylpyruvate + H2O + CO2 (R01373, EC 4.2.1.51). Catalysed by prephenate dehydratase: KB221_06540.
- Phenylpyruvate <=> L-Phenylalanine. L-Phenylalanine + 2-Oxoglutarate <=> Phenylpyruvate + L-Glutamate (R00694, EC 2.6.1.1, 2.6.1.9). Catalysed by aspartate aminotransferase: KB221_06105; histidinol-phosphate aminotransferase: hisC.
- L-Arogenate <=> L-Phenylalanine. L-Arogenate <=> L-Phenylalanine + H2O + CO2 (R00691, EC 4.2.1.51). Catalysed by prephenate dehydratase: KB221_06540.
- L-Glutamate + L-Cysteine => gamma-L-Glutamyl-L-cysteine. ATP + L-Glutamate + L-Cysteine <=> ADP + Orthophosphate + gamma-L-Glutamyl-L-cysteine (R00894, EC 6.3.2.2). Catalysed by glutamate---cysteine ligase: KB221_14045.
- trans,trans-Farnesyl diphosphate <=> di-trans,poly-cis-Undecaprenyl diphosphate. trans,trans-Farnesyl diphosphate + 8 Isopentenyl diphosphate <=> di-trans,poly-cis-Undecaprenyl diphosphate + 8 Diphosphate (R06447, EC 2.5.1.31). Catalysed by undecaprenyl diphosphate synthase: uppS (KB221_06865).
- trans,trans-Farnesyl diphosphate <=> all-trans-Octaprenyl diphosphate. trans,trans-Farnesyl diphosphate + 5 Isopentenyl diphosphate <=> all-trans-Octaprenyl diphosphate + 5 Diphosphate (R09248, EC 2.5.1.90). Catalysed by octaprenyl-diphosphate synthase: KB221_06090.
- Acyl-carrier protein + Malonyl-CoA <=> Malonyl-[acyl-carrier protein]. Malonyl-CoA + Acyl-carrier protein <=> CoA + Malonyl-[acyl-carrier protein] (R01626, EC 2.3.1.39). Catalysed by [acyl-carrier-protein] S-malonyltransferase: fabD (KB221_09305).
- Acetyl-CoA <=> Malonyl-CoA. ATP + Acetyl-CoA + HCO3- <=> ADP + Orthophosphate + Malonyl-CoA (R00742, EC 6.4.1.2). Catalysed by acetyl-CoA carboxylase, biotin carboxylase subunit: accC (KB221_09075); acetyl-CoA carboxylase carboxyl transferase subunit alpha: KB221_09850; acetyl-CoA carboxylase carboxyl transferase subunit beta: KB221_01500; acetyl-CoA carboxylase biotin carboxyl carrier protein: accB (KB221_09070).
- Acetate <=> Acetyl-CoA. ATP + Acetate + CoA <=> AMP + Diphosphate + Acetyl-CoA (R00235, EC 6.2.1.1). Catalysed by acetyl-CoA synthetase: acs (KB221_03555), acsA (KB221_08395).
- Propanoyl-CoA + Acetyl-CoA <=> 2-Methylacetoacetyl-CoA. Propanoyl-CoA + Acetyl-CoA <=> CoA + 2-Methylacetoacetyl-CoA (R00927, EC 2.3.1.16). Catalysed by acetyl-CoA acyltransferase: KB221_14595.
- cis-beta-D-Glucosyl-2-hydroxycinnamate <=> cis-2-Hydroxycinnamate. cis-beta-D-Glucosyl-2-hydroxycinnamate + H2O <=> cis-2-Hydroxycinnamate + D-Glucose (R04998, EC 3.2.1.21). Catalysed by beta-glucosidase: KB221_07230, KB221_07255, KB221_07285; beta-glucosidase: KB221_05745.
- Malonyl-CoA <=> Dodecanoyl-[acyl-carrier protein]. Malonyl-CoA + Acetyl-CoA <=> Dodecanoyl-[acyl-carrier protein] (R11671). Catalysed by 3-oxoacyl-[acyl-carrier protein] reductase: fabG (KB221_09300); enoyl-[acyl-carrier protein] reductase I: KB221_00880; [acyl-carrier-protein] S-malonyltransferase: fabD.
- 4-Hydroxybenzoyl-CoA <=> 4-Hydroxybenzoate. 4-Hydroxybenzoyl-CoA + H2O <=> 4-Hydroxybenzoate + CoA (R01301, EC 3.1.2.23). Catalysed by 4-hydroxybenzoyl-CoA thioesterase: KB221_11990.
